Reactions with no subsystem in an organism or community that the file does not name (part 8 of 12)
Subsystem of pairedModel_3B05_Kbase.sbml_6B07_Kbase (ashi198/FBA_analysis), a genome-scale metabolic model of an organism or community that the file does not name. It holds 2010 reactions.

1163. quinone reductase
   H plus + NADH + 2 Demethylmenaquinone 8 → NAD + 2 Demethylmenaquinol 8  (cytosol_0)
   Note: PROTEIN_ASSOCIATION:6B07.fsa_assembly.RAST.CDS.3874

1164. fumarate reductase
   Fumarate + 2 Demethylmenaquinol 8 → Succinate + 2 Demethylmenaquinone 8  (cytosol_0)
   Note: PROTEIN_ASSOCIATION:Unknown

1165. fumarate reductase complex ie FRD involved in anaerobic respiration repressed in aerobic respiration
   Ubiquinone 8 + Succinate → Fumarate + Ubiquinol 8  (cytosol_0)
   Note: PROTEIN_ASSOCIATION:(6B07.fsa_assembly.RAST.CDS.2868 or 6B07.fsa_assembly.RAST.CDS.2867 or 6B07.fsa_assembly.RAST.CDS.2866)

1166. S malate hydro lyase fumarate forming
   L Malate ⇌ Fumarate + H2O  (cytosol_0)
   Note: PROTEIN_ASSOCIATION:6B07.fsa_assembly.RAST.CDS.417

1167. N6 1 2 dicarboxyethylAMP AMP lyase fumarate forming
   Adenylosuccinate ⇌ Fumarate + AMP  (cytosol_0)
   Note: PROTEIN_ASSOCIATION:(6B07.fsa_assembly.RAST.CDS.1260 or 6B07.fsa_assembly.RAST.CDS.1260)

1168. 2 Nomega L argininosuccinate arginine lyase fumarate forming
   L Argininosuccinate ⇌ Fumarate + L Arginine  (cytosol_0)
   Note: PROTEIN_ASSOCIATION:6B07.fsa_assembly.RAST.CDS.3437

1169. L arginine carboxy lyase agmatine forming
   H plus + L Arginine → CO2 + Agmatine  (cytosol_0)
   Note: PROTEIN_ASSOCIATION:6B07.fsa_assembly.RAST.CDS.2678

1170. Agmatine amidinohydrolase
   H2O + Agmatine → Urea + Putrescine  (cytosol_0)
   Note: PROTEIN_ASSOCIATION:(6B07.fsa_assembly.RAST.CDS.3450 or 6B07.fsa_assembly.RAST.CDS.2677)

1171. 4 fumarylacetoacetate fumarylhydrolase
   H plus + Fumarate + Acetoacetate ⇌ H2O + Fumarylacetoacetate  (cytosol_0)
   Note: PROTEIN_ASSOCIATION:(6B07.fsa_assembly.RAST.CDS.3582 or 6B07.fsa_assembly.RAST.CDS.3820)

1172. 1 5 Phosphoribosyl 5 amino 4 N succinocarboxamide imidazole AMP lyase
   SAICAR ⇌ H plus + Fumarate + AICAR  (cytosol_0)
   Note: PROTEIN_ASSOCIATION:6B07.fsa_assembly.RAST.CDS.1260

1173. Phosphatidylserine decarboxylase n C18 0
   2 H plus + phosphatidylserine dioctadecanoyl → CO2 + phosphatidylethanolamine dioctadecanoyl  (cytosol_0)
   Note: PROTEIN_ASSOCIATION:6B07.fsa_assembly.RAST.CDS.3728

1174. ATP AMP phosphotransferase
   H plus + ATP + AMP ⇌ 2 ADP  (cytosol_0)
   Note: PROTEIN_ASSOCIATION:6B07.fsa_assembly.RAST.CDS.2298

1175. dCMP aminohydrolase
   H plus + H2O + dCMP → NH3 + dUMP  (cytosol_0)
   Note: PROTEIN_ASSOCIATION:6B07.fsa_assembly.RAST.CDS.2785

1176. 2 Deoxyuridine 5 monophosphate phosphohydrolase
   H2O + dUMP → Phosphate + Deoxyuridine  (cytosol_0)
   Note: PROTEIN_ASSOCIATION:((6B07.fsa_assembly.RAST.CDS.1187 or 6B07.fsa_assembly.RAST.CDS.1188) or 6B07.fsa_assembly.RAST.CDS.3489 or 6B07.fsa_assembly.RAST.CDS.3489 or 6B07.fsa_assembly.RAST.CDS.3910)

1177. ATP deoxyuridine 5 phosphotransferase
   ATP + Deoxyuridine → H plus + ADP + dUMP  (cytosol_0)
   Note: PROTEIN_ASSOCIATION:6B07.fsa_assembly.RAST.CDS.3097

1178. Dodecanoyl acyl carrier protein malonyl CoA C acyltransferasedecarboxylating oxoacyl and enoyl reducing
   2 H plus + NADH + 2E Dodecenoyl acp → NAD + Dodecanoyl ACP  (cytosol_0)
   Note: PROTEIN_ASSOCIATION:6B07.fsa_assembly.RAST.CDS.1179

1179. dodecanoyl acyl carrier protein malonyl acyl carrier protein C acyltransferase decarboxylating
   Malonyl acyl carrierprotein + Dodecanoyl ACP → CO2 + ACP + 3 oxotetradecanoyl acp  (cytosol_0)
   Note: PROTEIN_ASSOCIATION:(6B07.fsa_assembly.RAST.CDS.1086 or (6B07.fsa_assembly.RAST.CDS.3153 or 6B07.fsa_assembly.RAST.CDS.3284))

1180. 3R 3 Hydroxytetradecanoyl acyl carrier protein NADP plus oxidoreductase
   NADP + HMA ⇌ NADPH + 3 oxotetradecanoyl acp  (cytosol_0)
   Note: PROTEIN_ASSOCIATION:6B07.fsa_assembly.RAST.CDS.791

1181. Acyl carrier protein acetyltransferase
   H plus + CoA + hexadecanoyl acp ⇌ ACP + Palmitoyl CoA  (cytosol_0)
   Note: PROTEIN_ASSOCIATION:6B07.fsa_assembly.RAST.CDS.2339

1182. Palmitoyl CoA oxygen 2 oxidoreductase
   H plus + FAD + Palmitoyl CoA ⇌ FADH2 + 2E Hexadecenoyl CoA  (cytosol_0)
   Note: PROTEIN_ASSOCIATION:(6B07.fsa_assembly.RAST.CDS.3 or 6B07.fsa_assembly.RAST.CDS.3769)

1183. S 3 Hydroxyhexadecanoyl CoA hydro lyase
   S 3 Hydroxyhexadecanoyl CoA ⇌ H2O + 2E Hexadecenoyl CoA  (cytosol_0)
   Note: PROTEIN_ASSOCIATION:(6B07.fsa_assembly.RAST.CDS.2794 or 6B07.fsa_assembly.RAST.CDS.972)

1184. Acyl carrier protein 4 pantetheine phosphohydrolase
   H2O + ACP → 2 H plus + Phosphopantetheine + apo ACP  (cytosol_0)
   Note: PROTEIN_ASSOCIATION:6B07.fsa_assembly.RAST.CDS.1118

1185. ATP cobIyrinic acid a c diamide Cobeta adenosyltransferase
   H plus + ATP + CobIyrinate diamide → Triphosphate + Adenosyl cobyrinate diamide  (cytosol_0)
   Note: PROTEIN_ASSOCIATION:6B07.fsa_assembly.RAST.CDS.1785

1186. dGTP triphosphohydrolase
   H2O + dGTP ⇌ Triphosphate + Deoxyguanosine  (cytosol_0)
   Note: PROTEIN_ASSOCIATION:6B07.fsa_assembly.RAST.CDS.2755

1187. ATP deoxyguanosine 5 phosphotransferase
   ATP + Deoxyguanosine → H plus + ADP + dGMP  (cytosol_0)
   Note: PROTEIN_ASSOCIATION:((6B07.fsa_assembly.RAST.CDS.52 or 6B07.fsa_assembly.RAST.CDS.2331) and (6B07.fsa_assembly.RAST.CDS.2331 or 6B07.fsa_assembly.RAST.CDS.52))

1188. Lauroyl CoA acceptor 2 3 oxidoreductase
   H plus + FAD + Lauroyl CoA ⇌ FADH2 + 2E Dodecenoyl CoA  (cytosol_0)
   Note: PROTEIN_ASSOCIATION:(6B07.fsa_assembly.RAST.CDS.3 or 6B07.fsa_assembly.RAST.CDS.3769)

1189. S 3 Hydroxydodecanoyl CoA hydro lyase
   S 3 Hydroxydodecanoyl CoA ⇌ H2O + 2E Dodecenoyl CoA  (cytosol_0)
   Note: PROTEIN_ASSOCIATION:(6B07.fsa_assembly.RAST.CDS.2794 or 6B07.fsa_assembly.RAST.CDS.972)

1190. NAD dependent threonine 4 phosphate dehydrogenase
   NAD + 4 Phosphonooxy threonine ⇌ H plus + NADH + 2 Amino 3 oxo 4 phosphonooxybutyrate  (cytosol_0)
   Note: PROTEIN_ASSOCIATION:6B07.fsa_assembly.RAST.CDS.3081

1191. 3 Hydroxyoctodecanoyl ACP NADP plus oxidoreductase
   H plus + NADPH + 3 Oxooctodecanoyl ACP ⇌ NADP + 3 Hydroxyoctodecanoyl ACP  (cytosol_0)
   Note: PROTEIN_ASSOCIATION:6B07.fsa_assembly.RAST.CDS.791

1192. trans Octodec 2 enoyl ACP hydro lyase
   3 Hydroxyoctodecanoyl ACP ⇌ H2O + trans Octodec 2 enoyl ACP  (cytosol_0)
   Note: PROTEIN_ASSOCIATION:(6B07.fsa_assembly.RAST.CDS.1087 or 6B07.fsa_assembly.RAST.CDS.786)

1193. L Histidinol NAD plus oxidoreductase
   NAD + L Histidinol ⇌ H plus + NADH + L Histidinal  (cytosol_0)
   Note: PROTEIN_ASSOCIATION:6B07.fsa_assembly.RAST.CDS.796

1194. L Kynurenine NADPH oxygen oxidoreductase 3 hydroxylating
   H plus + NADPH + O2 + L Kynurenine → NADP + H2O + 3 Hydroxy L kynurenine  (cytosol_0)
   Note: PROTEIN_ASSOCIATION:6B07.fsa_assembly.RAST.CDS.3707

1195. 3 Hydroxy L kynurenine hydrolase
   H2O + 3 Hydroxy L kynurenine → H plus + L Alanine + 3 Hydroxyanthranilate  (cytosol_0)
   Note: PROTEIN_ASSOCIATION:6B07.fsa_assembly.RAST.CDS.3691

1196. RXN0 6977c
   H2O + L alanylglycine ⇌ Glycine + L Alanine  (cytosol_0)
   Note: PROTEIN_ASSOCIATION:((6B07.fsa_assembly.RAST.CDS.475 or 6B07.fsa_assembly.RAST.CDS.3671) or 6B07.fsa_assembly.RAST.CDS.254 or 6B07.fsa_assembly.RAST.CDS.1857)

1197. RXN0 6987c
   H2O + gly asp L ⇌ Glycine + L Aspartate  (cytosol_0)
   Note: PROTEIN_ASSOCIATION:((6B07.fsa_assembly.RAST.CDS.475 or 6B07.fsa_assembly.RAST.CDS.3671) or 6B07.fsa_assembly.RAST.CDS.254 or 6B07.fsa_assembly.RAST.CDS.1857)

1198. Gly Phe aminopeptidase
   H2O + Gly Phe ⇌ Glycine + L Phenylalanine  (cytosol_0)
   Note: PROTEIN_ASSOCIATION:((6B07.fsa_assembly.RAST.CDS.475 or 6B07.fsa_assembly.RAST.CDS.3671) or 6B07.fsa_assembly.RAST.CDS.254 or 6B07.fsa_assembly.RAST.CDS.1857)

1199. 5 10 Methylenetetrahydrofolate glycine hydroxymethyltransferase
   H2O + Glycine + 5 10 Methylenetetrahydrofolate ⇌ L Serine + Tetrahydrofolate  (cytosol_0)
   Note: PROTEIN_ASSOCIATION:6B07.fsa_assembly.RAST.CDS.1158

1200. acetyl CoA L serine O acetyltransferase
   Acetyl CoA + L Serine → CoA + O Acetyl L serine  (cytosol_0)
   Note: PROTEIN_ASSOCIATION:6B07.fsa_assembly.RAST.CDS.840

1201. O3 acetyl L serine thiosulfate 2 amino 2 carboxyethyltransferase reducing L cysteine forming
   O Acetyl L serine + H2S2O3 + trdrd → H plus + L Cysteine + Acetate + Sulfite + trdox  (cytosol_0)
   Note: PROTEIN_ASSOCIATION:6B07.fsa_assembly.RAST.CDS.839

1202. Acetate CoA ligase AMP forming
   CoA + ATP + Acetate → PPi + H plus + Acetyl CoA + AMP  (cytosol_0)
   Note: PROTEIN_ASSOCIATION:6B07.fsa_assembly.RAST.CDS.255

1203. acetyl CoA phosphate acetyltransferase
   Acetyl CoA + Phosphate → CoA + Acetylphosphate  (cytosol_0)
   Note: PROTEIN_ASSOCIATION:6B07.fsa_assembly.RAST.CDS.1550

1204. ATP acetate phosphotransferase
   ADP + Acetylphosphate → ATP + Acetate  (cytosol_0)
   Note: PROTEIN_ASSOCIATION:6B07.fsa_assembly.RAST.CDS.1551

1205. 3 hydroxy 3 4 methylpent 3 en 1 ylglutaryl CoA acetate lyase 7 methyl 3 oxooct 6 enoyl CoA forming
   3 Hydroxy 3 4 methylpent 3 en 1 ylglutaryl CoA ⇌ Acetate + 7 Methyl 3 oxo 6 octenoyl CoA  (cytosol_0)
   Note: PROTEIN_ASSOCIATION:6B07.fsa_assembly.RAST.CDS.1863

1206. N2 Acetyl L ornithine amidohydrolase
   H2O + N Acetylornithine ⇌ Acetate + Ornithine  (cytosol_0)
   Note: PROTEIN_ASSOCIATION:(6B07.fsa_assembly.RAST.CDS.2470 or 6B07.fsa_assembly.RAST.CDS.3751)

1207. UDP 3 O 3R 3 hydroxymyristoyl N acetylglucosamine amidohydrolase
   H2O + UDP 3 O beta hydroxymyristoyl N acetylglucosamine ⇌ Acetate + UDP 3 O beta hydroxymyristoyl D glucosamine  (cytosol_0)
   Note: PROTEIN_ASSOCIATION:6B07.fsa_assembly.RAST.CDS.786

1208. N acetyl L citrulline amidohydrolase
   H2O + N Acetyl L citrulline ⇌ Acetate + Citrulline  (cytosol_0)
   Note: PROTEIN_ASSOCIATION:(6B07.fsa_assembly.RAST.CDS.2470 or 6B07.fsa_assembly.RAST.CDS.3751)

1209. L Citrulline L aspartate ligase AMP forming
   ATP + L Aspartate + Citrulline → PPi + 2 H plus + AMP + L Argininosuccinate  (cytosol_0)
   Note: PROTEIN_ASSOCIATION:6B07.fsa_assembly.RAST.CDS.3447

1210. formamidopyrimidine nucleoside triphosphate amidohydrolase
   H2O + Formamidopyrimidine nucleoside triphosphate ⇌ H plus + Formate + 2 5 Diaminopyrimidine nucleoside triphosphate  (cytosol_0)
   Note: PROTEIN_ASSOCIATION:(6B07.fsa_assembly.RAST.CDS.2054 or 6B07.fsa_assembly.RAST.CDS.742 or 6B07.fsa_assembly.RAST.CDS.1010)

1211. Formate NAD plus oxidoreductase
   NAD + Formate → NADH + CO2  (cytosol_0)
   Note: PROTEIN_ASSOCIATION:6B07.fsa_assembly.RAST.CDS.2513

1212. 4 amino 2 methyl 5 phosphomethylpyrimidine synthetase
   NAD + H2O + AIR ⇌ 4 H plus + NADH + 2 Formate + 4 Amino 5 phosphomethyl 2 methylpyrimidine  (cytosol_0)
   Note: PROTEIN_ASSOCIATION:6B07.fsa_assembly.RAST.CDS.1034

1213. thiC gene name
   S Adenosyl L methionine + AIR ⇌ H plus + Formate + L Methionine + 5 Deoxyadenosine + 4 Amino 5 phosphomethyl 2 methylpyrimidine + CO  (cytosol_0)
   Note: PROTEIN_ASSOCIATION:6B07.fsa_assembly.RAST.CDS.1034

1214. 5 Methyltetrahydropteroyltri L glutamate L homocysteine S methyltransferase
   Homocysteine + 5 Methyltetrahydropteroyltri L glutamate ⇌ Tetrahydropteroyltri L glutamate + L Methionine  (cytosol_0)
   Note: PROTEIN_ASSOCIATION:6B07.fsa_assembly.RAST.CDS.640

1215. ATP L methionine S adenosyltransferase
   ATP + H2O + L Methionine → PPi + H plus + Phosphate + S Adenosyl L methionine  (cytosol_0)
   Note: PROTEIN_ASSOCIATION:6B07.fsa_assembly.RAST.CDS.55

1216. Methyltransferase
   S Adenosyl L methionine + Tetrahydropteroyltri L glutamate → H plus + S Adenosyl homocysteine + 5 Methyltetrahydropteroyltri L glutamate  (cytosol_0)
   Note: PROTEIN_ASSOCIATION:6B07.fsa_assembly.RAST.CDS.640

1217. 8 methyl trans dec 2 enoyl ACP NAD plus oxidoreductase A specific
   H plus + NADH + 8 methyl trans dec 2 enoyl ACP → NAD + 8 methyl decanoyl ACP  (cytosol_0)
   Note: PROTEIN_ASSOCIATION:6B07.fsa_assembly.RAST.CDS.1179

1218. 14 methyl trans pentadec 2 enoyl ACP NAD plus oxidoreductase A specific
   H plus + NADH + 14 methyl trans pentadec 2 enoyl ACP → NAD + 14 methyl pentadecanoyl ACP  (cytosol_0)
   Note: PROTEIN_ASSOCIATION:6B07.fsa_assembly.RAST.CDS.1179

1219. 13 methyl trans tetra dec 2 enoyl ACP NAD plus oxidoreductase A specific
   H plus + NADH + 13 methyl trans tetra dec 2 enoyl ACP → NAD + 13 methyl tetra decanoyl ACP  (cytosol_0)
   Note: PROTEIN_ASSOCIATION:6B07.fsa_assembly.RAST.CDS.1179

1220. 2 5 Dihydro 5 oxofuran 2 acetate lyase decyclizing
   Muconolactone ⇌ H plus + cis cis Muconate  (cytosol_0)
   Note: PROTEIN_ASSOCIATION:6B07.fsa_assembly.RAST.CDS.1433

1221. S dihydroorotate amidohydrolase
   H2O + S Dihydroorotate ⇌ H plus + N Carbamoyl L aspartate  (cytosol_0)
   Note: PROTEIN_ASSOCIATION:(6B07.fsa_assembly.RAST.CDS.3359 or 6B07.fsa_assembly.RAST.CDS.456)

1222. L Homoserine NAD plus oxidoreductase
   NAD + L Homoserine ⇌ H plus + NADH + L Aspartate4 semialdehyde  (cytosol_0)
   Note: PROTEIN_ASSOCIATION:(6B07.fsa_assembly.RAST.CDS.62 or 6B07.fsa_assembly.RAST.CDS.1670)

1223. L Aspartate 4 semialdehyde NADP plus oxidoreductase phosphorylating
   H plus + NADPH + 4 Phospho L aspartate → NADP + Phosphate + L Aspartate4 semialdehyde  (cytosol_0)
   Note: PROTEIN_ASSOCIATION:6B07.fsa_assembly.RAST.CDS.3094

1224. L homoserine NADP plus oxidoreductase
   NADP + L Homoserine ⇌ H plus + NADPH + L Aspartate4 semialdehyde  (cytosol_0)
   Note: PROTEIN_ASSOCIATION:(6B07.fsa_assembly.RAST.CDS.1670 or 6B07.fsa_assembly.RAST.CDS.62)

1225. ITP cytidine 5 phosphotransferase
   Cytidine + ITP ⇌ H plus + CMP + IDP  (cytosol_0)
   Note: PROTEIN_ASSOCIATION:6B07.fsa_assembly.RAST.CDS.252

1226. beta D Glucose NAD plus 1 oxoreductase
   NAD + beta D Glucose ⇌ H plus + NADH + Gluconolactone  (cytosol_0)
   Note: PROTEIN_ASSOCIATION:6B07.fsa_assembly.RAST.CDS.2020

1227. myo Inositol NAD plus 2 oxidoreductase
   NAD + L Inositol ⇌ H plus + NADH + 2 Inosose  (cytosol_0)
   Note: PROTEIN_ASSOCIATION:((6B07.fsa_assembly.RAST.CDS.1527 or 6B07.fsa_assembly.RAST.CDS.1584 or 6B07.fsa_assembly.RAST.CDS.2506) or (6B07.fsa_assembly.RAST.CDS.2506 or 6B07.fsa_assembly.RAST.CDS.1584 or 6B07.fsa_assembly.RAST.CDS.1527))

1228. Phospholipase A1 phosphatidate n C18 0 periplasm
   H2O + 1 2 dioctadecanoyl sn glycerol 3 phosphate ⇌ H plus + ocdca + 2 octadecanoyl sn glycerol 3 phosphate  (cytosol_0)
   Note: PROTEIN_ASSOCIATION:6B07.fsa_assembly.RAST.CDS.2126

1229. 10 methyl trans undec 2 enoyl ACP NAD plus oxidoreductase A specific
   H plus + NADH + 10 methyl trans undec 2 enoyl ACP → NAD + 10 methyl undecanoyl ACP  (cytosol_0)
   Note: PROTEIN_ASSOCIATION:6B07.fsa_assembly.RAST.CDS.1179

1230. 6 methyl trans hept 2 enoyl ACP NAD plus oxidoreductase A specific
   H plus + NADH + 6 methyl trans hept 2 enoyl ACP → NAD + 6 methyl heptanoyl ACP  (cytosol_0)
   Note: PROTEIN_ASSOCIATION:6B07.fsa_assembly.RAST.CDS.1179

1231. S Adenosyl L methionine uroporphyrin III C methyltransferase
   NAD + Precorrin 2 ⇌ 2 H plus + NADH + Sirohydrochlorin  (cytosol_0)
   Note: PROTEIN_ASSOCIATION:6B07.fsa_assembly.RAST.CDS.3038

1232. Guanylate kinase
   H plus + dATP + GMP ⇌ GDP + dADP  (cytosol_0)
   Note: PROTEIN_ASSOCIATION:6B07.fsa_assembly.RAST.CDS.2761

1233. dATP cytidine 5 phosphotransferase
   Cytidine + dATP ⇌ H plus + CMP + dADP  (cytosol_0)
   Note: PROTEIN_ASSOCIATION:6B07.fsa_assembly.RAST.CDS.252

1234. Mevalonate NADP plus oxidoreductase CoA acylating
   2 H plus + 2 NADPH + HMG CoA → CoA + 2 NADP + Mevalonic acid  (cytosol_0)
   Note: PROTEIN_ASSOCIATION:6B07.fsa_assembly.RAST.CDS.3482

1235. ATP R mevalonate 5 phosphotransferase
   ATP + Mevalonic acid → H plus + ADP + 5 phosphomevalonate  (cytosol_0)
   Note: PROTEIN_ASSOCIATION:6B07.fsa_assembly.RAST.CDS.3481

1236. 2 3 Dihydroxy 3 methylpentanoate NADP plus oxidoreductase isomerizing
   NADP + 2 3 Dihydroxy 3 methylvalerate ⇌ H plus + NADPH + R 3 Hydroxy 3 methyl 2 oxopentanoate  (cytosol_0)
   Note: PROTEIN_ASSOCIATION:6B07.fsa_assembly.RAST.CDS.540

1237. isohexadecanoyl phosphatidylserine decarboxylase
   2 H plus + Diisohexadecanoylphosphatidylserine → CO2 + Diisohexadecanoylphosphatidylethanolamine  (cytosol_0)
   Note: PROTEIN_ASSOCIATION:6B07.fsa_assembly.RAST.CDS.3728

1238. Shikimate NADP plus 3 oxidoreductase
   NADP + Shikimate ⇌ H plus + NADPH + 3 Dehydroshikimate  (cytosol_0)
   Note: PROTEIN_ASSOCIATION:6B07.fsa_assembly.RAST.CDS.198

1239. Decanoyl acyl carrier protein malonyl CoA C acyltransferasedecarboxylating oxoacyl and enoyl reducing
   2 H plus + NADH + 2E Decenoyl acp → NAD + Decanoyl ACP  (cytosol_0)
   Note: PROTEIN_ASSOCIATION:6B07.fsa_assembly.RAST.CDS.1179

1240. Decanoyl acyl carrier protein malonyl acyl carrier protein C acyltransferase decarboxylating
   Malonyl acyl carrierprotein + Decanoyl ACP → CO2 + ACP + 3 oxododecanoyl acp  (cytosol_0)
   Note: PROTEIN_ASSOCIATION:(6B07.fsa_assembly.RAST.CDS.1086 or (6B07.fsa_assembly.RAST.CDS.3153 or 6B07.fsa_assembly.RAST.CDS.3284))

1241. 3R 3 Hydroxydodecanoyl acyl carrier protein NADP plus oxidoreductase
   NADP + D 3 Hydroxydodecanoyl acp ⇌ NADPH + 3 oxododecanoyl acp  (cytosol_0)
   Note: PROTEIN_ASSOCIATION:6B07.fsa_assembly.RAST.CDS.791

1242. Malonyl CoA acyl carrier protein S malonyltransferase
   H plus + ACP + Malonyl CoA ⇌ CoA + Malonyl acyl carrierprotein  (cytosol_0)
   Note: PROTEIN_ASSOCIATION:(6B07.fsa_assembly.RAST.CDS.2339 or (6B07.fsa_assembly.RAST.CDS.1085 or 6B07.fsa_assembly.RAST.CDS.3152))

1243. butyryl acyl carrier protein malonyl acyl carrier protein C acyltransferase decarboxylating
   Butyryl ACP + Malonyl acyl carrierprotein → CO2 + ACP + 3 Oxohexanoyl acp  (cytosol_0)
   Note: PROTEIN_ASSOCIATION:(6B07.fsa_assembly.RAST.CDS.1086 or (6B07.fsa_assembly.RAST.CDS.3284 or 6B07.fsa_assembly.RAST.CDS.3153))

1244. 3R 3 Hydroxyhexanoyl acyl carrier protein NADP plus oxidoreductase
   NADP + D 3 Hydroxyhexanoyl acp ⇌ NADPH + 3 Oxohexanoyl acp  (cytosol_0)
   Note: PROTEIN_ASSOCIATION:6B07.fsa_assembly.RAST.CDS.791

1245. laurate acyl carrier protein ligase
   ATP + ACP + ddca → PPi + H plus + AMP + Dodecanoyl ACP  (cytosol_0)
   Note: PROTEIN_ASSOCIATION:(6B07.fsa_assembly.RAST.CDS.3152 or 6B07.fsa_assembly.RAST.CDS.1085)

1246. 3 Dehydro L gulonate NADP plus 2 oxidoreductase
   NADP + 3 Dehydro L gulonate ⇌ H plus + NADPH + 2 3 Dioxo L gulonate  (cytosol_0)
   Note: PROTEIN_ASSOCIATION:6B07.fsa_assembly.RAST.CDS.2627

1247. N 5 Phospho D ribosylformimino 5 amino 1 5 phospho D ribosyl 4 imidazolecarboxamide ketol isomerase
   H plus + phosphoribosylformiminoaicar phosphate ⇌ phosphoribulosylformimino AICAR phosphate  (cytosol_0)
   Note: PROTEIN_ASSOCIATION:6B07.fsa_assembly.RAST.CDS.801

1248. R04558
   L Glutamine + phosphoribulosylformimino AICAR phosphate → 2 H plus + L Glutamate + AICAR + D erythro imidazol glycerol phosphate  (cytosol_0)
   Note: PROTEIN_ASSOCIATION:(6B07.fsa_assembly.RAST.CDS.799 or 6B07.fsa_assembly.RAST.CDS.803)

1249. acetyl CoA L glutamate N acetyltransferase
   Acetyl CoA + L Glutamate → H plus + CoA + N Acetyl L glutamate  (cytosol_0)
   Note: PROTEIN_ASSOCIATION:(6B07.fsa_assembly.RAST.CDS.1219 or 6B07.fsa_assembly.RAST.CDS.1189 or 6B07.fsa_assembly.RAST.CDS.392 or 6B07.fsa_assembly.RAST.CDS.2613 or 6B07.fsa_assembly.RAST.CDS.3121 or 6B07.fsa_assembly.RAST.CDS.606)

1250. 2 Dehydro 3 deoxy D gluconate NAD plus 5 oxidoreductase
   NAD + 2 keto 3 deoxygluconate ⇌ H plus + NADH + 2 5 Diketo 3 deoxy D gluconate  (cytosol_0)
   Note: PROTEIN_ASSOCIATION:(6B07.fsa_assembly.RAST.CDS.1629 or 6B07.fsa_assembly.RAST.CDS.1563)

1251. L glutamate NAD plus oxidoreductase deaminating
   NAD + H2O + L Glutamate ⇌ H plus + NADH + 2 Oxoglutarate + NH3  (cytosol_0)
   Note: PROTEIN_ASSOCIATION:6B07.fsa_assembly.RAST.CDS.1713

1252. L Isoleucine 2 oxoglutarate aminotransferase
   2 Oxoglutarate + L Isoleucine ⇌ L Glutamate + 3MOP  (cytosol_0)
   Note: PROTEIN_ASSOCIATION:6B07.fsa_assembly.RAST.CDS.1900

1253. 5 Glutamyl peptide amino acid 5 glutamyltransferase
   L Glutamate + L 3 Cyanoalanine ⇌ H2O + gamma Glutamyl beta cyanoalanine  (cytosol_0)
   Note: PROTEIN_ASSOCIATION:6B07.fsa_assembly.RAST.CDS.1119

1254. L glutamate tRNAGlu ligase AMP forming
   ATP + L Glutamate + tRNA Glu → PPi + H plus + AMP + L Glutamyl tRNA Glu  (cytosol_0)
   Note: PROTEIN_ASSOCIATION:6B07.fsa_assembly.RAST.CDS.2977

1255. 4 imidazolone 5 propanoate amidohydrolase
   H plus + H2O + 4 Imidazolone 5 propanoate → N Formimino L glutamate  (cytosol_0)
   Note: PROTEIN_ASSOCIATION:6B07.fsa_assembly.RAST.CDS.2501

1256. N acetylmuramate 6 phosphate hydro lyase N acetyl D glucosamine 6 phosphate forming
   H2O + MurNAc 6 phosphate ⇌ H plus + D Lactate + N Acetyl D glucosamine 6 phosphate  (cytosol_0)
   Note: PROTEIN_ASSOCIATION:(6B07.fsa_assembly.RAST.CDS.265 or 6B07.fsa_assembly.RAST.CDS.321)

1257. Biotinyl 5 AMP apo carboxylase ligase AMP forming
   Biotinyl 5 AMP + Apo carboxylase ⇌ H plus + AMP + Holo carboxylase  (cytosol_0)
   Note: PROTEIN_ASSOCIATION:6B07.fsa_assembly.RAST.CDS.3733

1258. Ferrocytochrome c oxygen oxidoreductase
   4 H plus + O2 + 4 Cytochrome c2 plus → 2 H2O + 4 Cytochrome c3 plus  (cytosol_0)
   Note: PROTEIN_ASSOCIATION:(6B07.fsa_assembly.RAST.CDS.2377 or 6B07.fsa_assembly.RAST.CDS.2364 or 6B07.fsa_assembly.RAST.CDS.2378 or 6B07.fsa_assembly.RAST.CDS.2363)

1259. S Lactate ferricytochrome c 2 oxidoreductase
   L Lactate + 2 Cytochrome c3 plus ⇌ 2 H plus + Pyruvate + 2 Cytochrome c2 plus  (cytosol_0)
   Note: PROTEIN_ASSOCIATION:6B07.fsa_assembly.RAST.CDS.1627

1260. D Alanine 2 oxoglutarate aminotransferase
   2 Oxoglutarate + D Alanine ⇌ Pyruvate + D Glutamate  (cytosol_0)
   Note: PROTEIN_ASSOCIATION:6B07.fsa_assembly.RAST.CDS.925

1261. CTP pyruvate 2 O phosphotransferase
   CTP + Pyruvate → H plus + CDP + Phosphoenolpyruvate  (cytosol_0)
   Note: PROTEIN_ASSOCIATION:(6B07.fsa_assembly.RAST.CDS.2504 or 6B07.fsa_assembly.RAST.CDS.3156)

1262. Phosphoenolpyruvate D erythrose 4 phosphate C 1 carboxyvinyltransferase phosphate hydrolysing 2 carboxy 2 oxoethyl forming
   Phosphoenolpyruvate + H2O + D Erythrose4 phosphate → Phosphate + DAHP  (cytosol_0)
   Note: PROTEIN_ASSOCIATION:6B07.fsa_assembly.RAST.CDS.86

1263. 2 Dehydro 3 deoxy D arabino heptonate 7 phosphate phosphate lyase cyclyzing
   DAHP → Phosphate + 5 Dehydroquinate  (cytosol_0)
   Note: PROTEIN_ASSOCIATION:(6B07.fsa_assembly.RAST.CDS.3915 or 6B07.fsa_assembly.RAST.CDS.776)

1264. 3 Dehydroquinate hydro lyase
   5 Dehydroquinate → H2O + 3 Dehydroshikimate  (cytosol_0)
   Note: PROTEIN_ASSOCIATION:6B07.fsa_assembly.RAST.CDS.3879

1265. dATP pyruvate 2 O phosphotransferase
   Pyruvate + dATP ⇌ H plus + Phosphoenolpyruvate + dADP  (cytosol_0)
   Note: PROTEIN_ASSOCIATION:(6B07.fsa_assembly.RAST.CDS.2504 or 6B07.fsa_assembly.RAST.CDS.3156)

1266. Succinyl CoA 3 oxoadipate CoA transferase
   5 H plus + Succinyl CoA + 3 Oxoadipate ⇌ Succinate + 3 Oxoadipyl CoA  (cytosol_0)
   Note: PROTEIN_ASSOCIATION:(6B07.fsa_assembly.RAST.CDS.2875 or 6B07.fsa_assembly.RAST.CDS.2876)

1267. succinyl CoA acetoacetate CoA transferase
   Succinyl CoA + Acetoacetate ⇌ Acetoacetyl CoA + Succinate  (cytosol_0)
   Note: PROTEIN_ASSOCIATION:(6B07.fsa_assembly.RAST.CDS.2875 or 6B07.fsa_assembly.RAST.CDS.2876)

1268. N Succinyl LL 2 6 diaminoheptanedioate amidohydrolase
   H2O + N Succinyl L 2 6 diaminopimelate ⇌ Succinate + LL 2 6 Diaminopimelate  (cytosol_0)
   Note: PROTEIN_ASSOCIATION:(6B07.fsa_assembly.RAST.CDS.2470 or 6B07.fsa_assembly.RAST.CDS.3751)

1269. O Succinyl L homoserine succinate lyase adding cysteine
   L Cysteine + O Succinyl L homoserine ⇌ H plus + Succinate + L Cystathionine  (cytosol_0)
   Note: PROTEIN_ASSOCIATION:(6B07.fsa_assembly.RAST.CDS.521 or 6B07.fsa_assembly.RAST.CDS.64 or 6B07.fsa_assembly.RAST.CDS.61)

1270. GDP mannose mannophosphohydrolase
   GDP mannose + H2O ⇌ 2 H plus + D Mannose1 phosphate + GMP  (cytosol_0)
   Note: PROTEIN_ASSOCIATION:6B07.fsa_assembly.RAST.CDS.1423

1271. prephenate hydro lyase decarboxylating phenylpyruvate forming
   H plus + Prephenate → CO2 + H2O + Phenylpyruvate  (cytosol_0)
   Note: PROTEIN_ASSOCIATION:(6B07.fsa_assembly.RAST.CDS.83 or 6B07.fsa_assembly.RAST.CDS.86)

1272. Phenylpyruvate oxygen oxidoreductase hydroxylating decarboxylating
   O2 + Phenylpyruvate → CO2 + 2 Hydroxyphenylacetate  (cytosol_0)
   Note: PROTEIN_ASSOCIATION:6B07.fsa_assembly.RAST.CDS.3580

1273. L Phenylalanine 2 oxoglutarate aminotransferase
   2 Oxoglutarate + L Phenylalanine ⇌ L Glutamate + Phenylpyruvate  (cytosol_0)
   Note: PROTEIN_ASSOCIATION:(6B07.fsa_assembly.RAST.CDS.84 or 6B07.fsa_assembly.RAST.CDS.797 or (6B07.fsa_assembly.RAST.CDS.3579 or 6B07.fsa_assembly.RAST.CDS.84 or 6B07.fsa_assembly.RAST.CDS.158 or 6B07.fsa_assembly.RAST.CDS.2871))

1274. L glutamine D fructose 6 phosphate isomerase deaminating
   D fructose 6 phosphate + L Glutamine ⇌ L Glutamate + D Glucosamine phosphate  (cytosol_0)
   Note: PROTEIN_ASSOCIATION:6B07.fsa_assembly.RAST.CDS.3267

1275. L Cysteine 2 oxoglutarate aminotransferase
   2 Oxoglutarate + L Cysteine ⇌ L Glutamate + Mercaptopyruvate  (cytosol_0)
   Note: PROTEIN_ASSOCIATION:(6B07.fsa_assembly.RAST.CDS.84 or 6B07.fsa_assembly.RAST.CDS.158 or 6B07.fsa_assembly.RAST.CDS.2871 or 6B07.fsa_assembly.RAST.CDS.3579)

1276. methionyl aminopeptidase
   H2O + gly glu L ⇌ Glycine + L Glutamate  (cytosol_0)
   Note: PROTEIN_ASSOCIATION:((6B07.fsa_assembly.RAST.CDS.475 or 6B07.fsa_assembly.RAST.CDS.3671) or 6B07.fsa_assembly.RAST.CDS.254 or 6B07.fsa_assembly.RAST.CDS.1857)

1277. L tyrosine 2 oxoglutarate aminotransferase
   2 Oxoglutarate + L Tyrosine ⇌ L Glutamate + p hydroxyphenylpyruvate  (cytosol_0)
   Note: PROTEIN_ASSOCIATION:((6B07.fsa_assembly.RAST.CDS.3579 or 6B07.fsa_assembly.RAST.CDS.84 or 6B07.fsa_assembly.RAST.CDS.158 or 6B07.fsa_assembly.RAST.CDS.2871) or 6B07.fsa_assembly.RAST.CDS.84 or 6B07.fsa_assembly.RAST.CDS.84 or 6B07.fsa_assembly.RAST.CDS.797)

1278. L Glutamate ammonia ligase ADP forming
   ATP + L Glutamate + NH3 → H plus + ADP + Phosphate + L Glutamine  (cytosol_0)
   Note: PROTEIN_ASSOCIATION:(6B07.fsa_assembly.RAST.CDS.1923 or 6B07.fsa_assembly.RAST.CDS.1924)

1279. L aspartate L glutamine amido ligase AMP forming
   ATP + H2O + L Aspartate + L Glutamine → PPi + 2 H plus + AMP + L Glutamate + L Asparagine  (cytosol_0)
   Note: PROTEIN_ASSOCIATION:6B07.fsa_assembly.RAST.CDS.2072

1280. methionyl aminopeptidase
   H2O + ala L glu L ⇌ L Glutamate + L Alanine  (cytosol_0)
   Note: PROTEIN_ASSOCIATION:((6B07.fsa_assembly.RAST.CDS.475 or 6B07.fsa_assembly.RAST.CDS.3671) or 6B07.fsa_assembly.RAST.CDS.254 or 6B07.fsa_assembly.RAST.CDS.1857)

1281. N Formimino L glutamate formiminohydrolase
   L Glutamate + Formamide → H2O + N Formimino L glutamate  (cytosol_0)
   Note: PROTEIN_ASSOCIATION:6B07.fsa_assembly.RAST.CDS.2503

1282. gamma glutamyltranspeptidase family protein
   H plus + L Glutamate + L 3 Cyanoalanine → CO2 + H2O + gamma Glutamyl 3 aminopropiononitrile  (cytosol_0)
   Note: PROTEIN_ASSOCIATION:6B07.fsa_assembly.RAST.CDS.1119

1283. L Glutamate NADP plus oxidoreductase deaminating
   NADP + H2O + L Glutamate ⇌ H plus + NADPH + 2 Oxoglutarate + NH3  (cytosol_0)
   Note: PROTEIN_ASSOCIATION:((6B07.fsa_assembly.RAST.CDS.3226 or 6B07.fsa_assembly.RAST.CDS.1713) or 6B07.fsa_assembly.RAST.CDS.1 or (6B07.fsa_assembly.RAST.CDS.3610 or 6B07.fsa_assembly.RAST.CDS.2511 or 6B07.fsa_assembly.RAST.CDS.859 or 6B07.fsa_assembly.RAST.CDS.1431 or 6B07.fsa_assembly.RAST.CDS.3768 or 6B07.fsa_assembly.RAST.CDS.2))

1284. L glutamate ferredoxin oxidoreductase transaminating
   2 L Glutamate + 2 Oxidizedferredoxin ⇌ 2 H plus + 2 Oxoglutarate + L Glutamine + 2 Reducedferredoxin  (cytosol_0)
   Note: PROTEIN_ASSOCIATION:6B07.fsa_assembly.RAST.CDS.567

1285. L Aspartate 2 oxoglutarate aminotransferase
   2 Oxoglutarate + L Aspartate ⇌ Oxaloacetate + L Glutamate  (cytosol_0)
   Note: PROTEIN_ASSOCIATION:((6B07.fsa_assembly.RAST.CDS.84 or 6B07.fsa_assembly.RAST.CDS.2871 or 6B07.fsa_assembly.RAST.CDS.158 or 6B07.fsa_assembly.RAST.CDS.3579) or 6B07.fsa_assembly.RAST.CDS.84)

1286. glutathione gamma glutamylaminopeptidase
   H2O + GSH ⇌ L Glutamate + Cys Gly  (cytosol_0)
   Note: PROTEIN_ASSOCIATION:6B07.fsa_assembly.RAST.CDS.1119

1287. chorismate L glutamine aminotransferase
   L Glutamine + Chorismate ⇌ L Glutamate + ADC  (cytosol_0)
   Note: PROTEIN_ASSOCIATION:(6B07.fsa_assembly.RAST.CDS.3758 or 6B07.fsa_assembly.RAST.CDS.51)

1288. L Valine 2 oxoglutarate aminotransferase
   2 Oxoglutarate + L Valine ⇌ L Glutamate + 3 Methyl 2 oxobutanoate  (cytosol_0)
   Note: PROTEIN_ASSOCIATION:6B07.fsa_assembly.RAST.CDS.1900

1289. L Leucine 2 oxoglutarate aminotransferase
   2 Oxoglutarate + L Leucine ⇌ L Glutamate + 4MOP  (cytosol_0)
   Note: PROTEIN_ASSOCIATION:6B07.fsa_assembly.RAST.CDS.1900

1290. L Glutamate NADP plus oxidoreductase transaminating
   NADP + 2 L Glutamate ⇌ H plus + NADPH + 2 Oxoglutarate + L Glutamine  (cytosol_0)
   Note: PROTEIN_ASSOCIATION:(6B07.fsa_assembly.RAST.CDS.1 and (6B07.fsa_assembly.RAST.CDS.1431 or 6B07.fsa_assembly.RAST.CDS.3768 or 6B07.fsa_assembly.RAST.CDS.3610 or 6B07.fsa_assembly.RAST.CDS.2511 or 6B07.fsa_assembly.RAST.CDS.859 or 6B07.fsa_assembly.RAST.CDS.2))

1291. 2 succinyl 5 enolpyruvyl 6 hydroxy 3 cyclohexene 1 carboxylate synthase
   H plus + 2 Oxoglutarate + Isochorismate → CO2 + 2 Succinyl 5 enolpyruvyl 6 hydroxy 3 cyclohexene 1 carboxylate  (cytosol_0)
   Note: PROTEIN_ASSOCIATION:6B07.fsa_assembly.RAST.CDS.396

1292. 2 succinyl 6 hydroxy 2 4 cyclohexadiene 1 carboxylate synthase
   2 Succinyl 5 enolpyruvyl 6 hydroxy 3 cyclohexene 1 carboxylate → Pyruvate + SHCHC  (cytosol_0)
   Note: PROTEIN_ASSOCIATION:Unknown

1293. GTP pyruvate 2 O phosphotransferase
   GTP + Pyruvate → H plus + Phosphoenolpyruvate + GDP  (cytosol_0)
   Note: PROTEIN_ASSOCIATION:(6B07.fsa_assembly.RAST.CDS.2504 or 6B07.fsa_assembly.RAST.CDS.3156)

1294. dUTP cytidine 5 phosphotransferase
   Cytidine + dUTP ⇌ H plus + CMP + dUDP  (cytosol_0)
   Note: PROTEIN_ASSOCIATION:6B07.fsa_assembly.RAST.CDS.252

1295. Phosphatidylserine decarboxylase n C12 0
   2 H plus + phosphatidylserine didodecanoyl → CO2 + phosphatidylethanolamine didodecanoyl  (cytosol_0)
   Note: PROTEIN_ASSOCIATION:6B07.fsa_assembly.RAST.CDS.3728

1296. 5 10 Methenyltetrahydrofolate 5 hydrolase decyclizing
   H2O + 5 10 Methenyltetrahydrofolate ⇌ H plus + 10 Formyltetrahydrofolate  (cytosol_0)
   Note: PROTEIN_ASSOCIATION:6B07.fsa_assembly.RAST.CDS.2204

1297. Butyryl acyl carrier protein malonyl CoA C acyltransferasedecarboxylating oxoacyl and enoyl reducing
   2 H plus + NADH + But 2 enoyl acyl carrier protein → NAD + Butyryl ACP  (cytosol_0)
   Note: PROTEIN_ASSOCIATION:6B07.fsa_assembly.RAST.CDS.1179

1298. anteisopentadecanoyl phosphatidylserine decarboxylase
   2 H plus + Dianteisopentadecanoylphosphatidylserine → CO2 + Dianteisopentadecanoylphosphatidylethanolamine  (cytosol_0)
   Note: PROTEIN_ASSOCIATION:6B07.fsa_assembly.RAST.CDS.3728

1299. Decanoyl CoA acceptor 2 3 oxidoreductase
   H plus + FAD + Decanoyl CoA ⇌ FADH2 + 2E Decenoyl CoA  (cytosol_0)
   Note: PROTEIN_ASSOCIATION:(6B07.fsa_assembly.RAST.CDS.3 or 6B07.fsa_assembly.RAST.CDS.3769)

1300. S Hydroxydecanoyl CoA hydro lyase
   S Hydroxydecanoyl CoA ⇌ H2O + 2E Decenoyl CoA  (cytosol_0)
   Note: PROTEIN_ASSOCIATION:(6B07.fsa_assembly.RAST.CDS.972 or 6B07.fsa_assembly.RAST.CDS.2794)

1301. ATP dGMP phosphotransferase
   H plus + ATP + dGMP ⇌ ADP + dGDP  (cytosol_0)
   Note: PROTEIN_ASSOCIATION:6B07.fsa_assembly.RAST.CDS.2761

1302. ATP dGDP phosphotransferase
   ATP + dGDP ⇌ ADP + dGTP  (cytosol_0)
   Note: PROTEIN_ASSOCIATION:6B07.fsa_assembly.RAST.CDS.233

1303. dGTP uridine 5 phosphotransferase
   Uridine + dGTP ⇌ H plus + UMP + dGDP  (cytosol_0)
   Note: PROTEIN_ASSOCIATION:6B07.fsa_assembly.RAST.CDS.252

1304. dTDP 6 deoxy L mannose NADP plus 4 oxidoreductase
   NADP + GDP L rhamnose ⇌ H plus + NADPH + GDP 4 oxo L rhamnose  (cytosol_0)
   Note: PROTEIN_ASSOCIATION:6B07.fsa_assembly.RAST.CDS.2946

1305. Phosphatidylserine decarboxylase n C16 1
   2 H plus + phosphatidylserine dihexadec 9 enoyl → CO2 + phosphatidylethanolamine dihexadec 9enoyl  (cytosol_0)
   Note: PROTEIN_ASSOCIATION:6B07.fsa_assembly.RAST.CDS.3728

1306. L Kynurenine hydrolase
   H2O + L Kynurenine ⇌ H plus + L Alanine + Anthranilate  (cytosol_0)
   Note: PROTEIN_ASSOCIATION:6B07.fsa_assembly.RAST.CDS.3691

1307. methionyl aminopeptidase
   H2O + ala L Thr L ⇌ L Alanine + L Threonine  (cytosol_0)
   Note: PROTEIN_ASSOCIATION:((6B07.fsa_assembly.RAST.CDS.475 or 6B07.fsa_assembly.RAST.CDS.3671) or 6B07.fsa_assembly.RAST.CDS.254 or 6B07.fsa_assembly.RAST.CDS.1857)

1308. RXN0 6976c
   H2O + Ala Gln ⇌ L Alanine + L Glutamine  (cytosol_0)
   Note: PROTEIN_ASSOCIATION:((6B07.fsa_assembly.RAST.CDS.3671 or 6B07.fsa_assembly.RAST.CDS.475) or 6B07.fsa_assembly.RAST.CDS.254 or 6B07.fsa_assembly.RAST.CDS.1857)

1309. UDP N acetylmuramate L alanine ligase ADP forming
   ATP + L Alanine + UDP MurNAc → H plus + ADP + Phosphate + UDP N acetylmuramoyl L alanine  (cytosol_0)
   Note: PROTEIN_ASSOCIATION:6B07.fsa_assembly.RAST.CDS.133

1310. aldehyde dehydrogenase glyoxylate NAD
   NAD + H2O + Glyoxalate ⇌ 2 H plus + NADH + Oxalate  (cytosol_0)
   Note: PROTEIN_ASSOCIATION:6B07.fsa_assembly.RAST.CDS.2057

1311. 3R 3 Hydroxydecanoyl acyl carrier protein NADP plus oxidoreductase
   NADP + R 3 Hydroxydecanoyl acyl carrier protein ⇌ H plus + NADPH + 3 oxodecanoyl acp  (cytosol_0)
   Note: PROTEIN_ASSOCIATION:6B07.fsa_assembly.RAST.CDS.791

1312. Glutaryl CoA acceptor 2 3 oxidoreductase decarboxylating
   H plus + FAD + Glutaryl CoA → FADH2 + CO2 + Crotonyl CoA  (cytosol_0)
   Note: PROTEIN_ASSOCIATION:(6B07.fsa_assembly.RAST.CDS.2518 or 6B07.fsa_assembly.RAST.CDS.3769)

1313. 3 Isopropylmalate NAD plus oxidoreductase
   NAD + 3 Isopropylmalate ⇌ H plus + NADH + 2 isopropyl 3 oxosuccinate  (cytosol_0)
   Note: PROTEIN_ASSOCIATION:(6B07.fsa_assembly.RAST.CDS.548 or 6B07.fsa_assembly.RAST.CDS.1141)

1314. Nicotinate nucleotide pyrophosphate phosphoribosyltransferase carboxylating
   H plus + PRPP + Quinolinate → PPi + CO2 + Nicotinate ribonucleotide  (cytosol_0)
   Note: PROTEIN_ASSOCIATION:6B07.fsa_assembly.RAST.CDS.1241

1315. Nicotinate D ribonucleotide phosphohydrolase
   H2O + Nicotinate ribonucleotide → Phosphate + Nicotinate D ribonucleoside  (cytosol_0)
   Note: PROTEIN_ASSOCIATION:((6B07.fsa_assembly.RAST.CDS.1188 or 6B07.fsa_assembly.RAST.CDS.1187) or 6B07.fsa_assembly.RAST.CDS.3489 or 6B07.fsa_assembly.RAST.CDS.3910)

1316. Nicotinate D ribonucleoside orthophosphate ribosyltransferase
   Phosphate + Nicotinate D ribonucleoside ⇌ H plus + Ribose 1 phosphate + Niacin  (cytosol_0)
   Note: PROTEIN_ASSOCIATION:(6B07.fsa_assembly.RAST.CDS.3470 or 6B07.fsa_assembly.RAST.CDS.1098)

1317. sn Glycerol 3 phosphate NAD plus 2 oxidoreductase
   NAD + Glycerol 3 phosphate ⇌ H plus + NADH + Glycerone phosphate  (cytosol_0)
   Note: PROTEIN_ASSOCIATION:6B07.fsa_assembly.RAST.CDS.3206

1318. L Proline NADP plus 5 oxidoreductase
   NADP + L Proline ⇌ 2 H plus + NADPH + 1 Pyrroline 5 carboxylate  (cytosol_0)
   Note: PROTEIN_ASSOCIATION:(6B07.fsa_assembly.RAST.CDS.3445 or 6B07.fsa_assembly.RAST.CDS.3558)

1319. 5 6 7 8 tetrahydrobiopterin NAD plus oxidoreductase
   H plus + NADH + Dihydrobiopterin ⇌ NAD + Tetrahydrobiopterin  (cytosol_0)
   Note: PROTEIN_ASSOCIATION:(6B07.fsa_assembly.RAST.CDS.3830 or 6B07.fsa_assembly.RAST.CDS.967 or 6B07.fsa_assembly.RAST.CDS.987 or 6B07.fsa_assembly.RAST.CDS.3761)

1320. L Phenylalanine tetrahydrobiopterin oxygen oxidoreductase 4 hydroxylating
   L Phenylalanine + O2 + Tetrahydrobiopterin → H2O + L Tyrosine + Dihydrobiopterin  (cytosol_0)
   Note: PROTEIN_ASSOCIATION:6B07.fsa_assembly.RAST.CDS.3638

1321. Gly Try aminopeptidase
   H2O + Gly Tyr ⇌ Glycine + L Tyrosine  (cytosol_0)
   Note: PROTEIN_ASSOCIATION:((6B07.fsa_assembly.RAST.CDS.475 or 6B07.fsa_assembly.RAST.CDS.3671) or 6B07.fsa_assembly.RAST.CDS.254 or 6B07.fsa_assembly.RAST.CDS.1857)

1322. RXN0 6983c
   H2O + Gly Gln ⇌ Glycine + L Glutamine  (cytosol_0)
   Note: PROTEIN_ASSOCIATION:((6B07.fsa_assembly.RAST.CDS.3671 or 6B07.fsa_assembly.RAST.CDS.475) or 6B07.fsa_assembly.RAST.CDS.254 or 6B07.fsa_assembly.RAST.CDS.1857)

1323. Gly Cys aminopeptidase
   H2O + Gly Cys ⇌ Glycine + L Cysteine  (cytosol_0)
   Note: PROTEIN_ASSOCIATION:((6B07.fsa_assembly.RAST.CDS.475 or 6B07.fsa_assembly.RAST.CDS.3671) or 6B07.fsa_assembly.RAST.CDS.254 or 6B07.fsa_assembly.RAST.CDS.1857)

1324. Gly Leu aminopeptidase
   H2O + Gly Leu ⇌ Glycine + L Leucine  (cytosol_0)
   Note: PROTEIN_ASSOCIATION:((6B07.fsa_assembly.RAST.CDS.3671 or 6B07.fsa_assembly.RAST.CDS.475) or 6B07.fsa_assembly.RAST.CDS.254 or 6B07.fsa_assembly.RAST.CDS.1857)

1325. L cysteinylglycine dipeptidase
   H2O + Cys Gly ⇌ Glycine + L Cysteine  (cytosol_0)
   Note: PROTEIN_ASSOCIATION:((6B07.fsa_assembly.RAST.CDS.3671 or 6B07.fsa_assembly.RAST.CDS.475) or 6B07.fsa_assembly.RAST.CDS.254 or 6B07.fsa_assembly.RAST.CDS.1857)

1326. 5 Phospho D ribosylamine glycine ligase ADP forming
   ATP + Glycine + 5 Phosphoribosylamine → H plus + ADP + Phosphate + GAR  (cytosol_0)
   Note: PROTEIN_ASSOCIATION:6B07.fsa_assembly.RAST.CDS.2937

1327. R04326
   2 H plus + Tetrahydrofolate + N Formyl GAR ⇌ H2O + 5 10 Methenyltetrahydrofolate + GAR  (cytosol_0)
   Note: PROTEIN_ASSOCIATION:(6B07.fsa_assembly.RAST.CDS.3151 or 6B07.fsa_assembly.RAST.CDS.297)